ecModel (SysBioChalmers/EnzymeConstrained_humanModels): Beta oxidation of even-chain fatty acids (mitochondrial) (part 2 of 2)
Organism: Homo sapiens
308 reactions and 12 genes.

- (7Z,10Z,13Z,16Z)-docosatetraenoyl-CoA + 10 CoA + 6 FAD + 10 H2O + 10 NAD+ -> pmet_HMR_3421 in the mitochondria. (arm), encoded by ACAA1 or HSD17B10 or ACADVL or HADHA or ACADM or ECHS1 or HADHB or HADH or ACAA2 or ACAD9.
- 1.8769e-05 prot_P09110 [extracellular] + pmet_HMR_3421 [mitochondria] -> 11 acetyl-CoA [mitochondria] + 6 FADH2 [mitochondria] + 10 H+ [mitochondria] + 10 NADH [mitochondria]. (No1), encoded by ACAA1.
- 1.5288e-06 prot_Q99714 [extracellular] + pmet_HMR_3421 [mitochondria] -> 11 acetyl-CoA [mitochondria] + 6 FADH2 [mitochondria] + 10 H+ [mitochondria] + 10 NADH [mitochondria]. (No2), encoded by HSD17B10.
- 6.825e-06 prot_P49748 [extracellular] + pmet_HMR_3421 [mitochondria] -> 11 acetyl-CoA [mitochondria] + 6 FADH2 [mitochondria] + 10 H+ [mitochondria] + 10 NADH [mitochondria]. (No3), encoded by ACADVL.
- 2.3837e-06 prot_P40939 [extracellular] + pmet_HMR_3421 [mitochondria] -> 11 acetyl-CoA [mitochondria] + 6 FADH2 [mitochondria] + 10 H+ [mitochondria] + 10 NADH [mitochondria]. (No4), encoded by HADHA.
- 1.4468e-05 prot_P11310 [extracellular] + pmet_HMR_3421 [mitochondria] -> 11 acetyl-CoA [mitochondria] + 6 FADH2 [mitochondria] + 10 H+ [mitochondria] + 10 NADH [mitochondria]. (No5), encoded by ACADM.
- 4.9017e-08 prot_P30084 [extracellular] + pmet_HMR_3421 [mitochondria] -> 11 acetyl-CoA [mitochondria] + 6 FADH2 [mitochondria] + 10 H+ [mitochondria] + 10 NADH [mitochondria]. (No6), encoded by ECHS1.
- 1.8769e-05 prot_P55084 [extracellular] + pmet_HMR_3421 [mitochondria] -> 11 acetyl-CoA [mitochondria] + 6 FADH2 [mitochondria] + 10 H+ [mitochondria] + 10 NADH [mitochondria]. (No7), encoded by HADHB.
- 1.5288e-06 prot_Q16836 [extracellular] + pmet_HMR_3421 [mitochondria] -> 11 acetyl-CoA [mitochondria] + 6 FADH2 [mitochondria] + 10 H+ [mitochondria] + 10 NADH [mitochondria]. (No8), encoded by HADH.
- 1.8769e-05 prot_P42765 [extracellular] + pmet_HMR_3421 [mitochondria] -> 11 acetyl-CoA [mitochondria] + 6 FADH2 [mitochondria] + 10 H+ [mitochondria] + 10 NADH [mitochondria]. (No9), encoded by ACAA2.
- 2.8637e-08 prot_Q9H845 [extracellular] + pmet_HMR_3421 [mitochondria] -> 11 acetyl-CoA [mitochondria] + 6 FADH2 [mitochondria] + 10 H+ [mitochondria] + 10 NADH [mitochondria]. (No10), encoded by ACAD9.
- (4Z,7Z,10Z,13Z,16Z)-docosapentaenoyl-CoA + 10 CoA + 5 FAD + 10 H2O + 10 NAD+ -> pmet_HMR_3422 in the mitochondria. (arm), encoded by ACAA1 or HSD17B10 or ACADVL or HADHA or ACADM or ECHS1 or HADHB or HADH or ACAA2 or ACAD9.
- 1.8769e-05 prot_P09110 [extracellular] + pmet_HMR_3422 [mitochondria] -> 11 acetyl-CoA [mitochondria] + 5 FADH2 [mitochondria] + 10 H+ [mitochondria] + 10 NADH [mitochondria]. (No1), encoded by ACAA1.
- 1.5288e-06 prot_Q99714 [extracellular] + pmet_HMR_3422 [mitochondria] -> 11 acetyl-CoA [mitochondria] + 5 FADH2 [mitochondria] + 10 H+ [mitochondria] + 10 NADH [mitochondria]. (No2), encoded by HSD17B10.
- 6.825e-06 prot_P49748 [extracellular] + pmet_HMR_3422 [mitochondria] -> 11 acetyl-CoA [mitochondria] + 5 FADH2 [mitochondria] + 10 H+ [mitochondria] + 10 NADH [mitochondria]. (No3), encoded by ACADVL.
- 2.3837e-06 prot_P40939 [extracellular] + pmet_HMR_3422 [mitochondria] -> 11 acetyl-CoA [mitochondria] + 5 FADH2 [mitochondria] + 10 H+ [mitochondria] + 10 NADH [mitochondria]. (No4), encoded by HADHA.
- 1.4468e-05 prot_P11310 [extracellular] + pmet_HMR_3422 [mitochondria] -> 11 acetyl-CoA [mitochondria] + 5 FADH2 [mitochondria] + 10 H+ [mitochondria] + 10 NADH [mitochondria]. (No5), encoded by ACADM.
- 4.9017e-08 prot_P30084 [extracellular] + pmet_HMR_3422 [mitochondria] -> 11 acetyl-CoA [mitochondria] + 5 FADH2 [mitochondria] + 10 H+ [mitochondria] + 10 NADH [mitochondria]. (No6), encoded by ECHS1.
- 1.8769e-05 prot_P55084 [extracellular] + pmet_HMR_3422 [mitochondria] -> 11 acetyl-CoA [mitochondria] + 5 FADH2 [mitochondria] + 10 H+ [mitochondria] + 10 NADH [mitochondria]. (No7), encoded by HADHB.
- 1.5288e-06 prot_Q16836 [extracellular] + pmet_HMR_3422 [mitochondria] -> 11 acetyl-CoA [mitochondria] + 5 FADH2 [mitochondria] + 10 H+ [mitochondria] + 10 NADH [mitochondria]. (No8), encoded by HADH.
- 1.8769e-05 prot_P42765 [extracellular] + pmet_HMR_3422 [mitochondria] -> 11 acetyl-CoA [mitochondria] + 5 FADH2 [mitochondria] + 10 H+ [mitochondria] + 10 NADH [mitochondria]. (No9), encoded by ACAA2.
- 2.8637e-08 prot_Q9H845 [extracellular] + pmet_HMR_3422 [mitochondria] -> 11 acetyl-CoA [mitochondria] + 5 FADH2 [mitochondria] + 10 H+ [mitochondria] + 10 NADH [mitochondria]. (No10), encoded by ACAD9.
- (11Z,14Z)-eicosadienoyl-CoA + 9 CoA + 7 FAD + 9 H2O + 9 NAD+ -> pmet_HMR_3423 in the mitochondria. (arm), encoded by ACAA1 or HSD17B10 or ACADVL or HADHA or ACADM or ECHS1 or HADHB or HADH or ACAA2 or ACAD9.
- 1.8769e-05 prot_P09110 [extracellular] + pmet_HMR_3423 [mitochondria] -> 10 acetyl-CoA [mitochondria] + 7 FADH2 [mitochondria] + 9 H+ [mitochondria] + 9 NADH [mitochondria]. (No1), encoded by ACAA1.
- 1.3759e-06 prot_Q99714 [extracellular] + pmet_HMR_3423 [mitochondria] -> 10 acetyl-CoA [mitochondria] + 7 FADH2 [mitochondria] + 9 H+ [mitochondria] + 9 NADH [mitochondria]. (No2), encoded by HSD17B10.
- 6.825e-06 prot_P49748 [extracellular] + pmet_HMR_3423 [mitochondria] -> 10 acetyl-CoA [mitochondria] + 7 FADH2 [mitochondria] + 9 H+ [mitochondria] + 9 NADH [mitochondria]. (No3), encoded by ACADVL.
- 2.3837e-06 prot_P40939 [extracellular] + pmet_HMR_3423 [mitochondria] -> 10 acetyl-CoA [mitochondria] + 7 FADH2 [mitochondria] + 9 H+ [mitochondria] + 9 NADH [mitochondria]. (No4), encoded by HADHA.
- 1.4468e-05 prot_P11310 [extracellular] + pmet_HMR_3423 [mitochondria] -> 10 acetyl-CoA [mitochondria] + 7 FADH2 [mitochondria] + 9 H+ [mitochondria] + 9 NADH [mitochondria]. (No5), encoded by ACADM.
- 4.9017e-08 prot_P30084 [extracellular] + pmet_HMR_3423 [mitochondria] -> 10 acetyl-CoA [mitochondria] + 7 FADH2 [mitochondria] + 9 H+ [mitochondria] + 9 NADH [mitochondria]. (No6), encoded by ECHS1.
- 1.8769e-05 prot_P55084 [extracellular] + pmet_HMR_3423 [mitochondria] -> 10 acetyl-CoA [mitochondria] + 7 FADH2 [mitochondria] + 9 H+ [mitochondria] + 9 NADH [mitochondria]. (No7), encoded by HADHB.
- 1.3759e-06 prot_Q16836 [extracellular] + pmet_HMR_3423 [mitochondria] -> 10 acetyl-CoA [mitochondria] + 7 FADH2 [mitochondria] + 9 H+ [mitochondria] + 9 NADH [mitochondria]. (No8), encoded by HADH.
- 1.8769e-05 prot_P42765 [extracellular] + pmet_HMR_3423 [mitochondria] -> 10 acetyl-CoA [mitochondria] + 7 FADH2 [mitochondria] + 9 H+ [mitochondria] + 9 NADH [mitochondria]. (No9), encoded by ACAA2.
- 2.8637e-08 prot_Q9H845 [extracellular] + pmet_HMR_3423 [mitochondria] -> 10 acetyl-CoA [mitochondria] + 7 FADH2 [mitochondria] + 9 H+ [mitochondria] + 9 NADH [mitochondria]. (No10), encoded by ACAD9.
- (13Z,16Z)-docosadienoyl-CoA + 10 CoA + 8 FAD + 10 H2O + 10 NAD+ -> pmet_HMR_3424 in the mitochondria. (arm), encoded by ACAA1 or HSD17B10 or ACADVL or HADHA or ACADM or ECHS1 or HADHB or HADH or ACAA2 or ACAD9.
- 1.8769e-05 prot_P09110 [extracellular] + pmet_HMR_3424 [mitochondria] -> 11 acetyl-CoA [mitochondria] + 8 FADH2 [mitochondria] + 10 H+ [mitochondria] + 10 NADH [mitochondria]. (No1), encoded by ACAA1.
- 1.5288e-06 prot_Q99714 [extracellular] + pmet_HMR_3424 [mitochondria] -> 11 acetyl-CoA [mitochondria] + 8 FADH2 [mitochondria] + 10 H+ [mitochondria] + 10 NADH [mitochondria]. (No2), encoded by HSD17B10.
- 6.825e-06 prot_P49748 [extracellular] + pmet_HMR_3424 [mitochondria] -> 11 acetyl-CoA [mitochondria] + 8 FADH2 [mitochondria] + 10 H+ [mitochondria] + 10 NADH [mitochondria]. (No3), encoded by ACADVL.
- 2.3837e-06 prot_P40939 [extracellular] + pmet_HMR_3424 [mitochondria] -> 11 acetyl-CoA [mitochondria] + 8 FADH2 [mitochondria] + 10 H+ [mitochondria] + 10 NADH [mitochondria]. (No4), encoded by HADHA.
- 1.4468e-05 prot_P11310 [extracellular] + pmet_HMR_3424 [mitochondria] -> 11 acetyl-CoA [mitochondria] + 8 FADH2 [mitochondria] + 10 H+ [mitochondria] + 10 NADH [mitochondria]. (No5), encoded by ACADM.
- 4.9017e-08 prot_P30084 [extracellular] + pmet_HMR_3424 [mitochondria] -> 11 acetyl-CoA [mitochondria] + 8 FADH2 [mitochondria] + 10 H+ [mitochondria] + 10 NADH [mitochondria]. (No6), encoded by ECHS1.
- 1.8769e-05 prot_P55084 [extracellular] + pmet_HMR_3424 [mitochondria] -> 11 acetyl-CoA [mitochondria] + 8 FADH2 [mitochondria] + 10 H+ [mitochondria] + 10 NADH [mitochondria]. (No7), encoded by HADHB.
- 1.5288e-06 prot_Q16836 [extracellular] + pmet_HMR_3424 [mitochondria] -> 11 acetyl-CoA [mitochondria] + 8 FADH2 [mitochondria] + 10 H+ [mitochondria] + 10 NADH [mitochondria]. (No8), encoded by HADH.
- 1.8769e-05 prot_P42765 [extracellular] + pmet_HMR_3424 [mitochondria] -> 11 acetyl-CoA [mitochondria] + 8 FADH2 [mitochondria] + 10 H+ [mitochondria] + 10 NADH [mitochondria]. (No9), encoded by ACAA2.
- 2.8637e-08 prot_Q9H845 [extracellular] + pmet_HMR_3424 [mitochondria] -> 11 acetyl-CoA [mitochondria] + 8 FADH2 [mitochondria] + 10 H+ [mitochondria] + 10 NADH [mitochondria]. (No10), encoded by ACAD9.
- 10,13,16-docosatrienoyl-CoA + 10 CoA + 7 FAD + 10 H2O + 10 NAD+ -> pmet_HMR_3425 in the mitochondria. (arm), encoded by ACAA1 or HSD17B10 or ACADVL or HADHA or ACADM or ECHS1 or HADHB or HADH or ACAA2 or ACAD9.
- 1.8769e-05 prot_P09110 [extracellular] + pmet_HMR_3425 [mitochondria] -> 11 acetyl-CoA [mitochondria] + 7 FADH2 [mitochondria] + 10 H+ [mitochondria] + 10 NADH [mitochondria]. (No1), encoded by ACAA1.
- 1.5288e-06 prot_Q99714 [extracellular] + pmet_HMR_3425 [mitochondria] -> 11 acetyl-CoA [mitochondria] + 7 FADH2 [mitochondria] + 10 H+ [mitochondria] + 10 NADH [mitochondria]. (No2), encoded by HSD17B10.
- 6.825e-06 prot_P49748 [extracellular] + pmet_HMR_3425 [mitochondria] -> 11 acetyl-CoA [mitochondria] + 7 FADH2 [mitochondria] + 10 H+ [mitochondria] + 10 NADH [mitochondria]. (No3), encoded by ACADVL.
- 2.3837e-06 prot_P40939 [extracellular] + pmet_HMR_3425 [mitochondria] -> 11 acetyl-CoA [mitochondria] + 7 FADH2 [mitochondria] + 10 H+ [mitochondria] + 10 NADH [mitochondria]. (No4), encoded by HADHA.
- 1.4468e-05 prot_P11310 [extracellular] + pmet_HMR_3425 [mitochondria] -> 11 acetyl-CoA [mitochondria] + 7 FADH2 [mitochondria] + 10 H+ [mitochondria] + 10 NADH [mitochondria]. (No5), encoded by ACADM.
- 4.9017e-08 prot_P30084 [extracellular] + pmet_HMR_3425 [mitochondria] -> 11 acetyl-CoA [mitochondria] + 7 FADH2 [mitochondria] + 10 H+ [mitochondria] + 10 NADH [mitochondria]. (No6), encoded by ECHS1.
- 1.8769e-05 prot_P55084 [extracellular] + pmet_HMR_3425 [mitochondria] -> 11 acetyl-CoA [mitochondria] + 7 FADH2 [mitochondria] + 10 H+ [mitochondria] + 10 NADH [mitochondria]. (No7), encoded by HADHB.
- 1.5288e-06 prot_Q16836 [extracellular] + pmet_HMR_3425 [mitochondria] -> 11 acetyl-CoA [mitochondria] + 7 FADH2 [mitochondria] + 10 H+ [mitochondria] + 10 NADH [mitochondria]. (No8), encoded by HADH.
- 1.8769e-05 prot_P42765 [extracellular] + pmet_HMR_3425 [mitochondria] -> 11 acetyl-CoA [mitochondria] + 7 FADH2 [mitochondria] + 10 H+ [mitochondria] + 10 NADH [mitochondria]. (No9), encoded by ACAA2.
- 2.8637e-08 prot_Q9H845 [extracellular] + pmet_HMR_3425 [mitochondria] -> 11 acetyl-CoA [mitochondria] + 7 FADH2 [mitochondria] + 10 H+ [mitochondria] + 10 NADH [mitochondria]. (No10), encoded by ACAD9.
- 8 CoA + 5 FAD + 8 H2O + linolenoyl-CoA + 8 NAD+ -> pmet_HMR_3426 in the mitochondria. (arm), encoded by ACAA1 or HSD17B10 or ACADVL or HADHA or ACADM or ECHS1 or HADHB or HADH or ACAA2 or ACAD9.
- 1.8769e-05 prot_P09110 [extracellular] + pmet_HMR_3426 [mitochondria] -> 9 acetyl-CoA [mitochondria] + 5 FADH2 [mitochondria] + 8 H+ [mitochondria] + 8 NADH [mitochondria]. (No1), encoded by ACAA1.
- 1.223e-06 prot_Q99714 [extracellular] + pmet_HMR_3426 [mitochondria] -> 9 acetyl-CoA [mitochondria] + 5 FADH2 [mitochondria] + 8 H+ [mitochondria] + 8 NADH [mitochondria]. (No2), encoded by HSD17B10.
- 6.825e-06 prot_P49748 [extracellular] + pmet_HMR_3426 [mitochondria] -> 9 acetyl-CoA [mitochondria] + 5 FADH2 [mitochondria] + 8 H+ [mitochondria] + 8 NADH [mitochondria]. (No3), encoded by ACADVL.
- 2.3837e-06 prot_P40939 [extracellular] + pmet_HMR_3426 [mitochondria] -> 9 acetyl-CoA [mitochondria] + 5 FADH2 [mitochondria] + 8 H+ [mitochondria] + 8 NADH [mitochondria]. (No4), encoded by HADHA.
- 1.4468e-05 prot_P11310 [extracellular] + pmet_HMR_3426 [mitochondria] -> 9 acetyl-CoA [mitochondria] + 5 FADH2 [mitochondria] + 8 H+ [mitochondria] + 8 NADH [mitochondria]. (No5), encoded by ACADM.
- 4.9017e-08 prot_P30084 [extracellular] + pmet_HMR_3426 [mitochondria] -> 9 acetyl-CoA [mitochondria] + 5 FADH2 [mitochondria] + 8 H+ [mitochondria] + 8 NADH [mitochondria]. (No6), encoded by ECHS1.
- 1.8769e-05 prot_P55084 [extracellular] + pmet_HMR_3426 [mitochondria] -> 9 acetyl-CoA [mitochondria] + 5 FADH2 [mitochondria] + 8 H+ [mitochondria] + 8 NADH [mitochondria]. (No7), encoded by HADHB.
- 1.223e-06 prot_Q16836 [extracellular] + pmet_HMR_3426 [mitochondria] -> 9 acetyl-CoA [mitochondria] + 5 FADH2 [mitochondria] + 8 H+ [mitochondria] + 8 NADH [mitochondria]. (No8), encoded by HADH.
- 1.8769e-05 prot_P42765 [extracellular] + pmet_HMR_3426 [mitochondria] -> 9 acetyl-CoA [mitochondria] + 5 FADH2 [mitochondria] + 8 H+ [mitochondria] + 8 NADH [mitochondria]. (No9), encoded by ACAA2.
- 2.8637e-08 prot_Q9H845 [extracellular] + pmet_HMR_3426 [mitochondria] -> 9 acetyl-CoA [mitochondria] + 5 FADH2 [mitochondria] + 8 H+ [mitochondria] + 8 NADH [mitochondria]. (No10), encoded by ACAD9.
- (6Z,9Z,12Z,15Z)-octadecatetraenoyl-CoA + 8 CoA + 4 FAD + 8 H2O + 8 NAD+ -> pmet_HMR_9719 in the mitochondria. (arm), encoded by ACAA1 or HSD17B10 or ACADVL or HADHA or ACADM or ECHS1 or HADHB or HADH or ACAA2 or ACAD9.
- 1.8769e-05 prot_P09110 [extracellular] + pmet_HMR_9719 [mitochondria] -> 9 acetyl-CoA [mitochondria] + 4 FADH2 [mitochondria] + 8 H+ [mitochondria] + 8 NADH [mitochondria]. (No1), encoded by ACAA1.
- 1.223e-06 prot_Q99714 [extracellular] + pmet_HMR_9719 [mitochondria] -> 9 acetyl-CoA [mitochondria] + 4 FADH2 [mitochondria] + 8 H+ [mitochondria] + 8 NADH [mitochondria]. (No2), encoded by HSD17B10.
- 6.825e-06 prot_P49748 [extracellular] + pmet_HMR_9719 [mitochondria] -> 9 acetyl-CoA [mitochondria] + 4 FADH2 [mitochondria] + 8 H+ [mitochondria] + 8 NADH [mitochondria]. (No3), encoded by ACADVL.
- 2.3837e-06 prot_P40939 [extracellular] + pmet_HMR_9719 [mitochondria] -> 9 acetyl-CoA [mitochondria] + 4 FADH2 [mitochondria] + 8 H+ [mitochondria] + 8 NADH [mitochondria]. (No4), encoded by HADHA.
- 1.4468e-05 prot_P11310 [extracellular] + pmet_HMR_9719 [mitochondria] -> 9 acetyl-CoA [mitochondria] + 4 FADH2 [mitochondria] + 8 H+ [mitochondria] + 8 NADH [mitochondria]. (No5), encoded by ACADM.
- 4.9017e-08 prot_P30084 [extracellular] + pmet_HMR_9719 [mitochondria] -> 9 acetyl-CoA [mitochondria] + 4 FADH2 [mitochondria] + 8 H+ [mitochondria] + 8 NADH [mitochondria]. (No6), encoded by ECHS1.
- 1.8769e-05 prot_P55084 [extracellular] + pmet_HMR_9719 [mitochondria] -> 9 acetyl-CoA [mitochondria] + 4 FADH2 [mitochondria] + 8 H+ [mitochondria] + 8 NADH [mitochondria]. (No7), encoded by HADHB.
- 1.223e-06 prot_Q16836 [extracellular] + pmet_HMR_9719 [mitochondria] -> 9 acetyl-CoA [mitochondria] + 4 FADH2 [mitochondria] + 8 H+ [mitochondria] + 8 NADH [mitochondria]. (No8), encoded by HADH.
- 1.8769e-05 prot_P42765 [extracellular] + pmet_HMR_9719 [mitochondria] -> 9 acetyl-CoA [mitochondria] + 4 FADH2 [mitochondria] + 8 H+ [mitochondria] + 8 NADH [mitochondria]. (No9), encoded by ACAA2.
- 2.8637e-08 prot_Q9H845 [extracellular] + pmet_HMR_9719 [mitochondria] -> 9 acetyl-CoA [mitochondria] + 4 FADH2 [mitochondria] + 8 H+ [mitochondria] + 8 NADH [mitochondria]. (No10), encoded by ACAD9.
- (8Z,11Z,14Z,17Z)-eicosatetraenoyl-CoA + 9 CoA + 5 FAD + 9 H2O + 9 NAD+ -> pmet_HMR_3427 in the mitochondria. (arm), encoded by ACAA1 or HSD17B10 or ACADVL or HADHA or ACADM or ECHS1 or HADHB or HADH or ACAA2 or ACAD9.
- 1.8769e-05 prot_P09110 [extracellular] + pmet_HMR_3427 [mitochondria] -> 10 acetyl-CoA [mitochondria] + 5 FADH2 [mitochondria] + 9 H+ [mitochondria] + 9 NADH [mitochondria]. (No1), encoded by ACAA1.
- 1.3759e-06 prot_Q99714 [extracellular] + pmet_HMR_3427 [mitochondria] -> 10 acetyl-CoA [mitochondria] + 5 FADH2 [mitochondria] + 9 H+ [mitochondria] + 9 NADH [mitochondria]. (No2), encoded by HSD17B10.
- 6.825e-06 prot_P49748 [extracellular] + pmet_HMR_3427 [mitochondria] -> 10 acetyl-CoA [mitochondria] + 5 FADH2 [mitochondria] + 9 H+ [mitochondria] + 9 NADH [mitochondria]. (No3), encoded by ACADVL.
- 2.3837e-06 prot_P40939 [extracellular] + pmet_HMR_3427 [mitochondria] -> 10 acetyl-CoA [mitochondria] + 5 FADH2 [mitochondria] + 9 H+ [mitochondria] + 9 NADH [mitochondria]. (No4), encoded by HADHA.
- 1.4468e-05 prot_P11310 [extracellular] + pmet_HMR_3427 [mitochondria] -> 10 acetyl-CoA [mitochondria] + 5 FADH2 [mitochondria] + 9 H+ [mitochondria] + 9 NADH [mitochondria]. (No5), encoded by ACADM.
- 4.9017e-08 prot_P30084 [extracellular] + pmet_HMR_3427 [mitochondria] -> 10 acetyl-CoA [mitochondria] + 5 FADH2 [mitochondria] + 9 H+ [mitochondria] + 9 NADH [mitochondria]. (No6), encoded by ECHS1.
- 1.8769e-05 prot_P55084 [extracellular] + pmet_HMR_3427 [mitochondria] -> 10 acetyl-CoA [mitochondria] + 5 FADH2 [mitochondria] + 9 H+ [mitochondria] + 9 NADH [mitochondria]. (No7), encoded by HADHB.
- 1.3759e-06 prot_Q16836 [extracellular] + pmet_HMR_3427 [mitochondria] -> 10 acetyl-CoA [mitochondria] + 5 FADH2 [mitochondria] + 9 H+ [mitochondria] + 9 NADH [mitochondria]. (No8), encoded by HADH.
- 1.8769e-05 prot_P42765 [extracellular] + pmet_HMR_3427 [mitochondria] -> 10 acetyl-CoA [mitochondria] + 5 FADH2 [mitochondria] + 9 H+ [mitochondria] + 9 NADH [mitochondria]. (No9), encoded by ACAA2.
- 2.8637e-08 prot_Q9H845 [extracellular] + pmet_HMR_3427 [mitochondria] -> 10 acetyl-CoA [mitochondria] + 5 FADH2 [mitochondria] + 9 H+ [mitochondria] + 9 NADH [mitochondria]. (No10), encoded by ACAD9.
- (5Z,8Z,11Z,14Z,17Z)-eicosapentaenoyl-CoA + 9 CoA + 4 FAD + 9 H2O + 9 NAD+ -> pmet_HMR_3428 in the mitochondria. (arm), encoded by ACAA1 or HSD17B10 or ACADVL or HADHA or ACADM or ECHS1 or HADHB or HADH or ACAA2 or ACAD9.
- 1.8769e-05 prot_P09110 [extracellular] + pmet_HMR_3428 [mitochondria] -> 10 acetyl-CoA [mitochondria] + 4 FADH2 [mitochondria] + 9 H+ [mitochondria] + 9 NADH [mitochondria]. (No1), encoded by ACAA1.
- 1.3759e-06 prot_Q99714 [extracellular] + pmet_HMR_3428 [mitochondria] -> 10 acetyl-CoA [mitochondria] + 4 FADH2 [mitochondria] + 9 H+ [mitochondria] + 9 NADH [mitochondria]. (No2), encoded by HSD17B10.
- 6.825e-06 prot_P49748 [extracellular] + pmet_HMR_3428 [mitochondria] -> 10 acetyl-CoA [mitochondria] + 4 FADH2 [mitochondria] + 9 H+ [mitochondria] + 9 NADH [mitochondria]. (No3), encoded by ACADVL.
- 2.3837e-06 prot_P40939 [extracellular] + pmet_HMR_3428 [mitochondria] -> 10 acetyl-CoA [mitochondria] + 4 FADH2 [mitochondria] + 9 H+ [mitochondria] + 9 NADH [mitochondria]. (No4), encoded by HADHA.
- 1.4468e-05 prot_P11310 [extracellular] + pmet_HMR_3428 [mitochondria] -> 10 acetyl-CoA [mitochondria] + 4 FADH2 [mitochondria] + 9 H+ [mitochondria] + 9 NADH [mitochondria]. (No5), encoded by ACADM.
- 4.9017e-08 prot_P30084 [extracellular] + pmet_HMR_3428 [mitochondria] -> 10 acetyl-CoA [mitochondria] + 4 FADH2 [mitochondria] + 9 H+ [mitochondria] + 9 NADH [mitochondria]. (No6), encoded by ECHS1.
- 1.8769e-05 prot_P55084 [extracellular] + pmet_HMR_3428 [mitochondria] -> 10 acetyl-CoA [mitochondria] + 4 FADH2 [mitochondria] + 9 H+ [mitochondria] + 9 NADH [mitochondria]. (No7), encoded by HADHB.
- 1.3759e-06 prot_Q16836 [extracellular] + pmet_HMR_3428 [mitochondria] -> 10 acetyl-CoA [mitochondria] + 4 FADH2 [mitochondria] + 9 H+ [mitochondria] + 9 NADH [mitochondria]. (No8), encoded by HADH.
- 1.8769e-05 prot_P42765 [extracellular] + pmet_HMR_3428 [mitochondria] -> 10 acetyl-CoA [mitochondria] + 4 FADH2 [mitochondria] + 9 H+ [mitochondria] + 9 NADH [mitochondria]. (No9), encoded by ACAA2.
- 2.8637e-08 prot_Q9H845 [extracellular] + pmet_HMR_3428 [mitochondria] -> 10 acetyl-CoA [mitochondria] + 4 FADH2 [mitochondria] + 9 H+ [mitochondria] + 9 NADH [mitochondria]. (No10), encoded by ACAD9.
- (7Z,10Z,13Z,16Z,19Z)-docosapentaenoyl-CoA + 10 CoA + 5 FAD + 10 H2O + 10 NAD+ -> pmet_HMR_3429 in the mitochondria. (arm), encoded by ACAA1 or HSD17B10 or ACADVL or HADHA or ACADM or ECHS1 or HADHB or HADH or ACAA2 or ACAD9.
- 1.8769e-05 prot_P09110 [extracellular] + pmet_HMR_3429 [mitochondria] -> 11 acetyl-CoA [mitochondria] + 5 FADH2 [mitochondria] + 10 H+ [mitochondria] + 10 NADH [mitochondria]. (No1), encoded by ACAA1.
- 1.5288e-06 prot_Q99714 [extracellular] + pmet_HMR_3429 [mitochondria] -> 11 acetyl-CoA [mitochondria] + 5 FADH2 [mitochondria] + 10 H+ [mitochondria] + 10 NADH [mitochondria]. (No2), encoded by HSD17B10.
- 6.825e-06 prot_P49748 [extracellular] + pmet_HMR_3429 [mitochondria] -> 11 acetyl-CoA [mitochondria] + 5 FADH2 [mitochondria] + 10 H+ [mitochondria] + 10 NADH [mitochondria]. (No3), encoded by ACADVL.
- 2.3837e-06 prot_P40939 [extracellular] + pmet_HMR_3429 [mitochondria] -> 11 acetyl-CoA [mitochondria] + 5 FADH2 [mitochondria] + 10 H+ [mitochondria] + 10 NADH [mitochondria]. (No4), encoded by HADHA.
- 1.4468e-05 prot_P11310 [extracellular] + pmet_HMR_3429 [mitochondria] -> 11 acetyl-CoA [mitochondria] + 5 FADH2 [mitochondria] + 10 H+ [mitochondria] + 10 NADH [mitochondria]. (No5), encoded by ACADM.
- 4.9017e-08 prot_P30084 [extracellular] + pmet_HMR_3429 [mitochondria] -> 11 acetyl-CoA [mitochondria] + 5 FADH2 [mitochondria] + 10 H+ [mitochondria] + 10 NADH [mitochondria]. (No6), encoded by ECHS1.
- 1.8769e-05 prot_P55084 [extracellular] + pmet_HMR_3429 [mitochondria] -> 11 acetyl-CoA [mitochondria] + 5 FADH2 [mitochondria] + 10 H+ [mitochondria] + 10 NADH [mitochondria]. (No7), encoded by HADHB.
- 1.5288e-06 prot_Q16836 [extracellular] + pmet_HMR_3429 [mitochondria] -> 11 acetyl-CoA [mitochondria] + 5 FADH2 [mitochondria] + 10 H+ [mitochondria] + 10 NADH [mitochondria]. (No8), encoded by HADH.
- 1.8769e-05 prot_P42765 [extracellular] + pmet_HMR_3429 [mitochondria] -> 11 acetyl-CoA [mitochondria] + 5 FADH2 [mitochondria] + 10 H+ [mitochondria] + 10 NADH [mitochondria]. (No9), encoded by ACAA2.
- 2.8637e-08 prot_Q9H845 [extracellular] + pmet_HMR_3429 [mitochondria] -> 11 acetyl-CoA [mitochondria] + 5 FADH2 [mitochondria] + 10 H+ [mitochondria] + 10 NADH [mitochondria]. (No10), encoded by ACAD9.
- (4Z,7Z,10Z,13Z,16Z,19Z)-docosahexaenoyl-CoA + 10 CoA + 4 FAD + 10 H2O + 10 NAD+ -> pmet_HMR_3430 in the mitochondria. (arm), encoded by ACAA1 or HSD17B10 or ACADVL or HADHA or ACADM or ECHS1 or HADHB or HADH or ACAA2 or ACAD9.
- 1.8769e-05 prot_P09110 [extracellular] + pmet_HMR_3430 [mitochondria] -> 11 acetyl-CoA [mitochondria] + 4 FADH2 [mitochondria] + 10 H+ [mitochondria] + 10 NADH [mitochondria]. (No1), encoded by ACAA1.
- 1.5288e-06 prot_Q99714 [extracellular] + pmet_HMR_3430 [mitochondria] -> 11 acetyl-CoA [mitochondria] + 4 FADH2 [mitochondria] + 10 H+ [mitochondria] + 10 NADH [mitochondria]. (No2), encoded by HSD17B10.
- 6.825e-06 prot_P49748 [extracellular] + pmet_HMR_3430 [mitochondria] -> 11 acetyl-CoA [mitochondria] + 4 FADH2 [mitochondria] + 10 H+ [mitochondria] + 10 NADH [mitochondria]. (No3), encoded by ACADVL.
- 2.3837e-06 prot_P40939 [extracellular] + pmet_HMR_3430 [mitochondria] -> 11 acetyl-CoA [mitochondria] + 4 FADH2 [mitochondria] + 10 H+ [mitochondria] + 10 NADH [mitochondria]. (No4), encoded by HADHA.
- 1.4468e-05 prot_P11310 [extracellular] + pmet_HMR_3430 [mitochondria] -> 11 acetyl-CoA [mitochondria] + 4 FADH2 [mitochondria] + 10 H+ [mitochondria] + 10 NADH [mitochondria]. (No5), encoded by ACADM.
- 4.9017e-08 prot_P30084 [extracellular] + pmet_HMR_3430 [mitochondria] -> 11 acetyl-CoA [mitochondria] + 4 FADH2 [mitochondria] + 10 H+ [mitochondria] + 10 NADH [mitochondria]. (No6), encoded by ECHS1.
- 1.8769e-05 prot_P55084 [extracellular] + pmet_HMR_3430 [mitochondria] -> 11 acetyl-CoA [mitochondria] + 4 FADH2 [mitochondria] + 10 H+ [mitochondria] + 10 NADH [mitochondria]. (No7), encoded by HADHB.
- 1.5288e-06 prot_Q16836 [extracellular] + pmet_HMR_3430 [mitochondria] -> 11 acetyl-CoA [mitochondria] + 4 FADH2 [mitochondria] + 10 H+ [mitochondria] + 10 NADH [mitochondria]. (No8), encoded by HADH.
- 1.8769e-05 prot_P42765 [extracellular] + pmet_HMR_3430 [mitochondria] -> 11 acetyl-CoA [mitochondria] + 4 FADH2 [mitochondria] + 10 H+ [mitochondria] + 10 NADH [mitochondria]. (No9), encoded by ACAA2.
- 2.8637e-08 prot_Q9H845 [extracellular] + pmet_HMR_3430 [mitochondria] -> 11 acetyl-CoA [mitochondria] + 4 FADH2 [mitochondria] + 10 H+ [mitochondria] + 10 NADH [mitochondria]. (No10), encoded by ACAD9.
- (11Z,14Z,17Z)-eicosatrienoyl-CoA + 9 CoA + 6 FAD + 9 H2O + 9 NAD+ -> pmet_HMR_3431 in the mitochondria. (arm), encoded by ACAA1 or HSD17B10 or ACADVL or HADHA or ACADM or ECHS1 or HADHB or HADH or ACAA2 or ACAD9.
- 1.8769e-05 prot_P09110 [extracellular] + pmet_HMR_3431 [mitochondria] -> 10 acetyl-CoA [mitochondria] + 6 FADH2 [mitochondria] + 9 H+ [mitochondria] + 9 NADH [mitochondria]. (No1), encoded by ACAA1.
- 1.3759e-06 prot_Q99714 [extracellular] + pmet_HMR_3431 [mitochondria] -> 10 acetyl-CoA [mitochondria] + 6 FADH2 [mitochondria] + 9 H+ [mitochondria] + 9 NADH [mitochondria]. (No2), encoded by HSD17B10.
- 6.825e-06 prot_P49748 [extracellular] + pmet_HMR_3431 [mitochondria] -> 10 acetyl-CoA [mitochondria] + 6 FADH2 [mitochondria] + 9 H+ [mitochondria] + 9 NADH [mitochondria]. (No3), encoded by ACADVL.
- 2.3837e-06 prot_P40939 [extracellular] + pmet_HMR_3431 [mitochondria] -> 10 acetyl-CoA [mitochondria] + 6 FADH2 [mitochondria] + 9 H+ [mitochondria] + 9 NADH [mitochondria]. (No4), encoded by HADHA.
- 1.4468e-05 prot_P11310 [extracellular] + pmet_HMR_3431 [mitochondria] -> 10 acetyl-CoA [mitochondria] + 6 FADH2 [mitochondria] + 9 H+ [mitochondria] + 9 NADH [mitochondria]. (No5), encoded by ACADM.
- 4.9017e-08 prot_P30084 [extracellular] + pmet_HMR_3431 [mitochondria] -> 10 acetyl-CoA [mitochondria] + 6 FADH2 [mitochondria] + 9 H+ [mitochondria] + 9 NADH [mitochondria]. (No6), encoded by ECHS1.
- 1.8769e-05 prot_P55084 [extracellular] + pmet_HMR_3431 [mitochondria] -> 10 acetyl-CoA [mitochondria] + 6 FADH2 [mitochondria] + 9 H+ [mitochondria] + 9 NADH [mitochondria]. (No7), encoded by HADHB.
- 1.3759e-06 prot_Q16836 [extracellular] + pmet_HMR_3431 [mitochondria] -> 10 acetyl-CoA [mitochondria] + 6 FADH2 [mitochondria] + 9 H+ [mitochondria] + 9 NADH [mitochondria]. (No8), encoded by HADH.
- 1.8769e-05 prot_P42765 [extracellular] + pmet_HMR_3431 [mitochondria] -> 10 acetyl-CoA [mitochondria] + 6 FADH2 [mitochondria] + 9 H+ [mitochondria] + 9 NADH [mitochondria]. (No9), encoded by ACAA2.
- 2.8637e-08 prot_Q9H845 [extracellular] + pmet_HMR_3431 [mitochondria] -> 10 acetyl-CoA [mitochondria] + 6 FADH2 [mitochondria] + 9 H+ [mitochondria] + 9 NADH [mitochondria]. (No10), encoded by ACAD9.
- 13,16,19-docosatrienoyl-CoA + 10 CoA + 7 FAD + 10 H2O + 10 NAD+ -> pmet_HMR_3432 in the mitochondria. (arm), encoded by ACAA1 or HSD17B10 or ACADVL or HADHA or ACADM or ECHS1 or HADHB or HADH or ACAA2 or ACAD9.
- 1.8769e-05 prot_P09110 [extracellular] + pmet_HMR_3432 [mitochondria] -> 11 acetyl-CoA [mitochondria] + 7 FADH2 [mitochondria] + 10 H+ [mitochondria] + 10 NADH [mitochondria]. (No1), encoded by ACAA1.
- 1.5288e-06 prot_Q99714 [extracellular] + pmet_HMR_3432 [mitochondria] -> 11 acetyl-CoA [mitochondria] + 7 FADH2 [mitochondria] + 10 H+ [mitochondria] + 10 NADH [mitochondria]. (No2), encoded by HSD17B10.
- 6.825e-06 prot_P49748 [extracellular] + pmet_HMR_3432 [mitochondria] -> 11 acetyl-CoA [mitochondria] + 7 FADH2 [mitochondria] + 10 H+ [mitochondria] + 10 NADH [mitochondria]. (No3), encoded by ACADVL.
- 2.3837e-06 prot_P40939 [extracellular] + pmet_HMR_3432 [mitochondria] -> 11 acetyl-CoA [mitochondria] + 7 FADH2 [mitochondria] + 10 H+ [mitochondria] + 10 NADH [mitochondria]. (No4), encoded by HADHA.
- 1.4468e-05 prot_P11310 [extracellular] + pmet_HMR_3432 [mitochondria] -> 11 acetyl-CoA [mitochondria] + 7 FADH2 [mitochondria] + 10 H+ [mitochondria] + 10 NADH [mitochondria]. (No5), encoded by ACADM.
- 4.9017e-08 prot_P30084 [extracellular] + pmet_HMR_3432 [mitochondria] -> 11 acetyl-CoA [mitochondria] + 7 FADH2 [mitochondria] + 10 H+ [mitochondria] + 10 NADH [mitochondria]. (No6), encoded by ECHS1.
- 1.8769e-05 prot_P55084 [extracellular] + pmet_HMR_3432 [mitochondria] -> 11 acetyl-CoA [mitochondria] + 7 FADH2 [mitochondria] + 10 H+ [mitochondria] + 10 NADH [mitochondria]. (No7), encoded by HADHB.
- 1.5288e-06 prot_Q16836 [extracellular] + pmet_HMR_3432 [mitochondria] -> 11 acetyl-CoA [mitochondria] + 7 FADH2 [mitochondria] + 10 H+ [mitochondria] + 10 NADH [mitochondria]. (No8), encoded by HADH.
- 1.8769e-05 prot_P42765 [extracellular] + pmet_HMR_3432 [mitochondria] -> 11 acetyl-CoA [mitochondria] + 7 FADH2 [mitochondria] + 10 H+ [mitochondria] + 10 NADH [mitochondria]. (No9), encoded by ACAA2.
- 2.8637e-08 prot_Q9H845 [extracellular] + pmet_HMR_3432 [mitochondria] -> 11 acetyl-CoA [mitochondria] + 7 FADH2 [mitochondria] + 10 H+ [mitochondria] + 10 NADH [mitochondria]. (No10), encoded by ACAD9.
- 10,13,16,19-docosatetraenoyl-CoA + 10 CoA + 6 FAD + 10 H2O + 10 NAD+ -> pmet_HMR_3433 in the mitochondria. (arm), encoded by ACAA1 or HSD17B10 or ACADVL or HADHA or ACADM or ECHS1 or HADHB or HADH or ACAA2 or ACAD9.
- 1.8769e-05 prot_P09110 [extracellular] + pmet_HMR_3433 [mitochondria] -> 11 acetyl-CoA [mitochondria] + 6 FADH2 [mitochondria] + 10 H+ [mitochondria] + 10 NADH [mitochondria]. (No1), encoded by ACAA1.
- 1.5288e-06 prot_Q99714 [extracellular] + pmet_HMR_3433 [mitochondria] -> 11 acetyl-CoA [mitochondria] + 6 FADH2 [mitochondria] + 10 H+ [mitochondria] + 10 NADH [mitochondria]. (No2), encoded by HSD17B10.
- 6.825e-06 prot_P49748 [extracellular] + pmet_HMR_3433 [mitochondria] -> 11 acetyl-CoA [mitochondria] + 6 FADH2 [mitochondria] + 10 H+ [mitochondria] + 10 NADH [mitochondria]. (No3), encoded by ACADVL.
- 2.3837e-06 prot_P40939 [extracellular] + pmet_HMR_3433 [mitochondria] -> 11 acetyl-CoA [mitochondria] + 6 FADH2 [mitochondria] + 10 H+ [mitochondria] + 10 NADH [mitochondria]. (No4), encoded by HADHA.
- 1.4468e-05 prot_P11310 [extracellular] + pmet_HMR_3433 [mitochondria] -> 11 acetyl-CoA [mitochondria] + 6 FADH2 [mitochondria] + 10 H+ [mitochondria] + 10 NADH [mitochondria]. (No5), encoded by ACADM.
- 4.9017e-08 prot_P30084 [extracellular] + pmet_HMR_3433 [mitochondria] -> 11 acetyl-CoA [mitochondria] + 6 FADH2 [mitochondria] + 10 H+ [mitochondria] + 10 NADH [mitochondria]. (No6), encoded by ECHS1.
- 1.8769e-05 prot_P55084 [extracellular] + pmet_HMR_3433 [mitochondria] -> 11 acetyl-CoA [mitochondria] + 6 FADH2 [mitochondria] + 10 H+ [mitochondria] + 10 NADH [mitochondria]. (No7), encoded by HADHB.
- 1.5288e-06 prot_Q16836 [extracellular] + pmet_HMR_3433 [mitochondria] -> 11 acetyl-CoA [mitochondria] + 6 FADH2 [mitochondria] + 10 H+ [mitochondria] + 10 NADH [mitochondria]. (No8), encoded by HADH.
- 1.8769e-05 prot_P42765 [extracellular] + pmet_HMR_3433 [mitochondria] -> 11 acetyl-CoA [mitochondria] + 6 FADH2 [mitochondria] + 10 H+ [mitochondria] + 10 NADH [mitochondria]. (No9), encoded by ACAA2.
- 2.8637e-08 prot_Q9H845 [extracellular] + pmet_HMR_3433 [mitochondria] -> 11 acetyl-CoA [mitochondria] + 6 FADH2 [mitochondria] + 10 H+ [mitochondria] + 10 NADH [mitochondria]. (No10), encoded by ACAD9.